EMBL GEMs Didymococcus colitermitum TAV2: TCA cycle
Organism: Didymococcus colitermitum TAV2
3 reactions and 4 genes.
The model file names no subsystems; reactions are grouped by the subsystem or pathway that their identifiers have in BiGG, VMH, KEGG or MetaCyc, so a group may be only a fragment of its pathway.

1. FRD5, EC 1.3.99.1
   Fumarate + Menaquinol 6 → Succinate + Menaquinone 6  (cytosol)

2. Pyruvate carboxylase (PC), EC 6.4.1.1
   ATP + Bicarbonate + Pyruvate → ADP + H+ + Oxaloacetate + Phosphate  (cytosol)
   Genes: WP_043587025.1

3. Pyruvate dehydrogenase (dihydrolipoamide dehydrogenase) reversible (PDHcr), EC 1.8.1.4
   NAD+ + Dihydrolipoamide → H+ + NADH + Lipoamide  (cytosol)
   Genes: WP_043583003.1 or WP_043583425.1 or WP_043588927.1

Genes: WP_043587025.1, WP_043583003.1, WP_043583425.1, WP_043588927.1